120 (SBRG/bigg_models): Anaplerotic Reactions
Organism: an organism or community that the file does not name
8 reactions and 10 genes.

- Isocitrate => Succinate + Glyoxylate in the cytosol. Isocitrate lyase (EC 4.1.3.1), encoded by c4972.
- Acetyl-CoA + H2O + Glyoxylate => H+ + L-Malate + Coenzyme A in the cytosol. Malate synthase (EC 2.3.3.9), encoded by c4971 or c3705.
- Nicotinamide adenine dinucleotide + L-Malate => CO2 + Nicotinamide adenine dinucleotide - reduced + Pyruvate in the cytosol. Malic enzyme (NAD) (EC 1.1.1.38, 1.1.1.39), encoded by c1912.
- Nicotinamide adenine dinucleotide phosphate + L-Malate => CO2 + Nicotinamide adenine dinucleotide phosphate - reduced + Pyruvate in the cytosol. Malic enzyme (NADP) (EC 1.1.1.40), encoded by c2988.
- H2O + Diphosphate => 2 Phosphate + H+ in the cytosol. Inorganic diphosphatase (EC 3.6.1.1), encoded by c3311 or c5323 or c3020.
- Inorganic triphosphate + H2O => Phosphate + H+ + Diphosphate in the cytosol. Inorganic triphosphatase (EC 3.6.1.25), encoded by c3020 or c3311.
- CO2 + H2O + Phosphoenolpyruvate => H+ + Oxaloacetate + Phosphate in the cytosol. Phosphoenolpyruvate carboxylase (EC 4.1.1.31), encoded by c4915.
- ATP + Oxaloacetate => CO2 + Phosphoenolpyruvate + ADP in the cytosol. Phosphoenolpyruvate carboxykinase (EC 4.1.1.49), encoded by c4176.

Genes: c4972, c4971, c3705, c1912, c2988, c3311, c5323, c3020, c4915, c4176